Gut microbiome atlas model msp_1793: Reactions with no subsystem (part 1 of 2)
Organism: Prevotella denticola (metagenomic species pangenome msp_1793)
442 reactions.

1. Triphosphate phosphohydrolase, EC 3.6.1.25, 3.6.1.1
   Phosphate + PPi => H2O + Triphosphate  (cytosol)

2. adenylate kinase (Inorganic triphosphate), EC 2.7.4.3
   AMP + H+ + Triphosphate <=> ADP + PPi  (cytosol)

3. Adenosine 3',5'-bisphosphate 3'(2')-phosphohydrolase, EC 3.1.3.7
   H2O + Adenosine 3-5-bisphosphate => Phosphate + AMP + H+  (cytosol)

4. Acetyl-CoA:glycine C-acetyltransferase, EC 2.3.1.29
   CoA + 2-Amino-acetoacetate => Acetyl-CoA + Glycine  (cytosol)

5. Acetyl-CoA:maltose O-acetyltransferase, EC 2.3.1.79
   Acetyl-CoA + Maltose => CoA + Acetyl-maltose  (cytosol)

6. KAS8, EC 2.3.1.41
   14 NADPH + Acetyl-CoA + 20 H+ + 7 Malonyl-CoA => 6 H2O + 14 NADP + 8 CoA + 7 CO2 + Palmitate  (cytosol)

7. b-ketoacyl synthetase (n-C14:0), EC 2.3.1.41
   12 NADPH + Acetyl-CoA + 17 H+ + 6 Malonyl-CoA => 5 H2O + 12 NADP + 7 CoA + 6 CO2 + Myristic acid  (cytosol)

8. Acyl-CoA:beta-D-galactoside 6-acetyltransferase, EC 2.3.1.18
   Acetyl-CoA + beta-D-Galactoside => CoA + 6-Acetyl-beta-D-galactoside  (cytosol)

9. Acetyl-CoA:2-deoxystreptamine-antibiotic N3'-acetyltransferase, EC 2.3.1.81
   Acetyl-CoA + 2-Deoxystreptamine antibiotic => CoA + N3'-Acetyl-2-deoxystreptamine antibiotic  (cytosol)

10. Acetyl-CoA:carbon-dioxide ligase (ADP-forming), EC 6.4.1.2
   Acetyl-CoA + Carboxybiotin-carboxyl-carrier protein => Malonyl-CoA + Holo-[carboxylase]  (cytosol)

11. KAS1, EC 2.3.1.41
   10 NADPH + 14 H+ + 5 Malonyl-CoA + Isobutyryl-CoA => 4 H2O + 10 NADP + 6 CoA + 5 CO2 + fa1  (cytosol)

12. FACOAL140(ISO), EC 6.2.1.3
   ATP + CoA + H+ + fa1 => PPi + AMP + fa1coa  (cytosol)

13. isotetradecanoyl-1-acylglycerol-3-phosphate O-acyltransferase, EC 2.3.1.51
   fa1coa + 1-isotetradecanoyl-sn-glycerol 3-phosphate => CoA + 1,2-diisotetradecanoyl-sn-glycerol 3-phosphate  (cytosol)

14. isotetradecanoyl-phosphatidate cytidylyltransferase, EC 2.7.7.41
   CTP + 1,2-diisotetradecanoyl-sn-glycerol 3-phosphate <=> PPi + CDP-1,2-diisotetradecanoylglycerol  (cytosol)

15. isotetradecanoyl-CDPdiacylglycerol-serine O-phosphatidyltransferase, EC 2.7.8.8
   L-Serine + CDP-1,2-diisotetradecanoylglycerol => CMP + H+ + Diisotetradecanoylphosphatidylserine  (cytosol)

16. fatty-acid--CoA ligase (Iso-C14:0), EC 6.2.1.3
   ATP + CoA + H+ + fa1 => PPi + AMP + Iso-C14:0 CoA  (cytosol)

17. KAS11, EC 2.3.1.41
   12 NADPH + 17 H+ + 6 Malonyl-CoA + Isovaleryl-CoA => 5 H2O + 12 NADP + 7 CoA + 6 CO2 + fa11  (cytosol)

18. FACOAL170(ISO), EC 6.2.1.3
   ATP + CoA + H+ + fa11 => PPi + AMP + fa11coa  (cytosol)

19. isoheptadecanoyl-1-acylglycerol-3-phosphate O-acyltransferase, EC 2.3.1.51
   fa11coa + 1-isoheptadecanoyl-sn-glycerol 3-phosphate => CoA + 1,2-diisoheptadecanoyl-sn-glycerol 3-phosphate  (cytosol)

20. isoheptadecanoyl-phosphatidate cytidylyltransferase, EC 2.7.7.41
   CTP + 1,2-diisoheptadecanoyl-sn-glycerol 3-phosphate <=> PPi + CDP-1,2-diisoheptadecanoylglycerol  (cytosol)

21. isoheptadecanoyl-CDPdiacylglycerol-serine O-phosphatidyltransferase, EC 2.7.8.8
   L-Serine + CDP-1,2-diisoheptadecanoylglycerol => CMP + H+ + Diisoheptadecanoylphosphatidylserine  (cytosol)

22. fatty-acid--CoA ligase (Iso-C17:0), EC 6.2.1.3
   ATP + CoA + H+ + fa11 => PPi + AMP + Iso-C17:0 CoA  (cytosol)

23. KAS12, EC 2.3.1.41
   12 NADPH + 17 H+ + 6 Malonyl-CoA + 2-Methylbutyryl-CoA => 5 H2O + 12 NADP + 7 CoA + 6 CO2 + fa12  (cytosol)

24. FACOAL170(anteiso), EC 6.2.1.3
   ATP + CoA + H+ + fa12 => PPi + AMP + fa12coa  (cytosol)

25. anteisoheptadecanoyl-1-acylglycerol-3-phosphate O-acyltransferase, EC 2.3.1.51
   fa12coa + 1-anteisoheptadecanoyl-sn-glycerol 3-phosphate => CoA + 1,2-dianteisoheptadecanoyl-sn-glycerol 3-phosphate  (cytosol)

26. anteisoheptadecanoyl-phosphatidate cytidylyltransferase, EC 2.7.7.41
   CTP + 1,2-dianteisoheptadecanoyl-sn-glycerol 3-phosphate <=> PPi + CDP-1,2-dianteisoheptadecanoylglycerol  (cytosol)

27. anteisoheptadecanoyl-CDPdiacylglycerol-serine O-phosphatidyltransferase, EC 2.7.8.8
   L-Serine + CDP-1,2-dianteisoheptadecanoylglycerol => CMP + H+ + Dianteisoheptadecanoylphosphatidylserine  (cytosol)

28. fatty-acid--CoA ligase (anteiso-C17:0), EC 6.2.1.3
   ATP + CoA + H+ + fa12 => PPi + AMP + Anteiso-C17:0 CoA  (cytosol)

29. KAS3, EC 2.3.1.41
   10 NADPH + 14 H+ + 5 Malonyl-CoA + Isovaleryl-CoA => 4 H2O + 10 NADP + 6 CoA + 5 CO2 + fa3  (cytosol)

30. FACOAL150(ISO), EC 6.2.1.3
   ATP + CoA + H+ + fa3 => PPi + AMP + fa3coa  (cytosol)

31. isopentadecanoyl-1-acylglycerol-3-phosphate O-acyltransferase, EC 2.3.1.51
   fa3coa + 1-isopentadecanoyl-sn-glycerol 3-phosphate => CoA + 1,2-diisopentadecanoyl-sn-glycerol 3-phosphate  (cytosol)

32. isopentadecanoyl-phosphatidate cytidylyltransferase, EC 2.7.7.41
   CTP + 1,2-diisopentadecanoyl-sn-glycerol 3-phosphate <=> PPi + CDP-1,2-diisopentadecanoylglycerol  (cytosol)

33. isopentadecanoyl-CDPdiacylglycerol-serine O-phosphatidyltransferase, EC 2.7.8.8
   L-Serine + CDP-1,2-diisopentadecanoylglycerol => CMP + H+ + Diisopentadecanoylphosphatidylserine  (cytosol)

34. fatty-acid--CoA ligase (Iso-C15:0), EC 6.2.1.3
   ATP + CoA + H+ + fa3 => PPi + AMP + Iso-C15:0 CoA  (cytosol)

35. KAS4, EC 2.3.1.41
   10 NADPH + 14 H+ + 5 Malonyl-CoA + 2-Methylbutyryl-CoA => 4 H2O + 10 NADP + 6 CoA + 5 CO2 + fa4  (cytosol)

36. FACOAL150(anteiso), EC 6.2.1.3
   ATP + CoA + H+ + fa4 => PPi + AMP + fa4coa  (cytosol)

37. anteisopentadecanoyl-1-acylglycerol-3-phosphate O-acyltransferase, EC 2.3.1.51
   fa4coa + 1-anteisopentadecanoyl-sn-glycerol 3-phosphate => CoA + 1,2-dianteisopentadecanoyl-sn-glycerol 3-phosphate  (cytosol)

38. anteisopentadecanoyl-phosphatidate cytidylyltransferase, EC 2.7.7.41
   CTP + 1,2-dianteisopentadecanoyl-sn-glycerol 3-phosphate <=> PPi + CDP-1,2-dianteisopentadecanoylglycerol  (cytosol)

39. anteisopentadecanoyl-CDPdiacylglycerol-serine O-phosphatidyltransferase, EC 2.7.8.8
   L-Serine + CDP-1,2-dianteisopentadecanoylglycerol => CMP + H+ + Dianteisopentadecanoylphosphatidylserine  (cytosol)

40. fatty-acid--CoA ligase (anteiso-C15:0), EC 6.2.1.3
   ATP + CoA + H+ + fa4 => PPi + AMP + Anteiso-C15:0 CoA  (cytosol)

41. KAS6, EC 2.3.1.41
   12 NADPH + 17 H+ + 6 Malonyl-CoA + Isobutyryl-CoA => 5 H2O + 12 NADP + 7 CoA + 6 CO2 + fa6  (cytosol)

42. FACOAL160(ISO), EC 6.2.1.3
   ATP + CoA + H+ + fa6 => PPi + AMP + fa6coa  (cytosol)

43. isohexadecanoyl-1-acylglycerol-3-phosphate O-acyltransferase, EC 2.3.1.51
   fa6coa + 1-isohexadecanoyl-sn-glycerol 3-phosphate => CoA + 1,2-diisohexadecanoyl-sn-glycerol 3-phosphate  (cytosol)

44. isohexadecanoyl-phosphatidate cytidylyltransferase, EC 2.7.7.41
   CTP + 1,2-diisohexadecanoyl-sn-glycerol 3-phosphate <=> PPi + CDP-1,2-diisohexadecanoylglycerol  (cytosol)

45. isohexadecanoyl-CDPdiacylglycerol-serine O-phosphatidyltransferase, EC 2.7.8.8
   L-Serine + CDP-1,2-diisohexadecanoylglycerol => CMP + H+ + Diisohexadecanoylphosphatidylserine  (cytosol)

46. fatty-acid--CoA ligase (Iso-C16:0), EC 6.2.1.3
   ATP + CoA + H+ + fa6 => PPi + AMP + Iso-C16:0 CoA  (cytosol)

47. fatty acyl-CoA synthase (n-C8:0CoA), lumped reaction, EC 2.3.1.86
   6 NADPH + Acetyl-CoA + 9 H+ + 3 Malonyl-CoA => 3 H2O + 6 NADP + 3 CoA + 3 CO2 + Octanoyl-CoA  (cytosol)

48. fatty acyl-CoA synthase (n-C10:0CoA), EC 2.3.1.86
   2 NADPH + 3 H+ + Malonyl-CoA + Octanoyl-CoA => H2O + 2 NADP + CoA + CO2 + Decanoyl-CoA  (cytosol)

49. fatty-acyl-CoA synthase (n-C12:0CoA), EC 2.3.1.86
   2 NADPH + 3 H+ + Malonyl-CoA + Decanoyl-CoA => H2O + 2 NADP + CoA + CO2 + Lauroyl-CoA  (cytosol)

50. fatty-acyl-CoA synthase (n-C14:0CoA), EC 2.3.1.86
   2 NADPH + 3 H+ + Malonyl-CoA + Lauroyl-CoA => H2O + 2 NADP + CoA + CO2 + Myristoyl-CoA  (cytosol)

51. fatty-acyl-CoA synthase (n-C16:0CoA), EC 2.3.1.86
   2 NADPH + 3 H+ + Malonyl-CoA + Myristoyl-CoA => H2O + 2 NADP + CoA + CO2 + Palmitoyl-CoA  (cytosol)

52. fatty-acyl-CoA synthase (n-C18:0CoA), EC 2.3.1.86
   2 NADPH + 3 H+ + Malonyl-CoA + Palmitoyl-CoA => H2O + 2 NADP + CoA + CO2 + strcoa  (cytosol)

53. stearoyl-1-acylglycerol-3-phosphate O-acyltransferase, EC 2.3.1.51
   strcoa + 1-octadecanoyl-sn-glycerol 3-phosphate => CoA + 1,2-dioctadecanoyl-sn-glycerol 3-phosphate  (cytosol)

54. CDP-diacylglycerol synthetase (n-C18:0), EC 2.7.7.41
   CTP + 1,2-dioctadecanoyl-sn-glycerol 3-phosphate <=> PPi + CDP-1,2-dioctadecanoylglycerol  (cytosol)

55. Phosphatidylserine syntase (n-C18:0), EC 2.7.8.8
   L-Serine + CDP-1,2-dioctadecanoylglycerol => CMP + H+ + phosphatidylserine dioctadecanoyl  (cytosol)

56. Phosphatidylserine decarboxylase (n-C18:0), EC 4.1.1.65
   2 H+ + phosphatidylserine dioctadecanoyl <=> CO2 + phosphatidylethanolamine dioctadecanoyl  (cytosol)

57. palmitoyl-1-acylglycerol-3-phosphate O-acyltransferase, EC 2.3.1.51
   Palmitoyl-CoA + 1-hexadecanoyl-sn-glycerol 3-phosphate => CoA + 1,2-dihexadecanoyl-sn-glycerol 3-phosphate  (cytosol)

58. CDP-diacylglycerol synthetase (n-C16:0), EC 2.7.7.41
   CTP + 1,2-dihexadecanoyl-sn-glycerol 3-phosphate <=> PPi + CDP-1,2-dihexadecanoylglycerol  (cytosol)

59. Phosphatidylserine syntase (n-C16:0), EC 2.7.8.8
   L-Serine + CDP-1,2-dihexadecanoylglycerol => CMP + H+ + phosphatidylserine dihexadecanoyl  (cytosol)

60. Phosphatidylserine decarboxylase (n-C16:0), EC 4.1.1.65
   2 H+ + phosphatidylserine dihexadecanoyl <=> CO2 + phosphatidylethanolamine dihexadecanoyl  (cytosol)

61. myristoyl-1-acylglycerol-3-phosphate O-acyltransferase, EC 2.3.1.51
   Myristoyl-CoA + 1-tetradecanoyl-sn-glycerol 3-phosphate => CoA + 1,2-ditetradecanoyl-sn-glycerol 3-phosphate  (cytosol)

62. CDP-diacylglycerol synthetase (n-C14:0), EC 2.7.7.41
   CTP + 1,2-ditetradecanoyl-sn-glycerol 3-phosphate <=> PPi + CDP-1,2-ditetradecanoylglycerol  (cytosol)

63. Phosphatidylserine syntase (n-C14:0), EC 2.7.8.8
   L-Serine + CDP-1,2-ditetradecanoylglycerol => CMP + H+ + phosphatidylserine ditetradecanoyl  (cytosol)

64. Phosphatidylserine decarboxylase (n-C14:0), EC 4.1.1.65
   2 H+ + phosphatidylserine ditetradecanoyl <=> CO2 + phosphatidylethanolamine ditetradecanoyl  (cytosol)

65. b-ketoacyl synthetase (Anteiso-C17:1), EC 2.3.1.41
   11 NADPH + 16 H+ + 6 Malonyl-CoA + 2-Methylbutyryl-CoA <=> 5 H2O + 11 NADP + 7 CoA + 6 CO2 + Fatty acid (Anteiso-C17:1)  (cytosol)

66. fatty-acid--CoA ligase (anteiso-C17:1), EC 6.2.1.3
   ATP + CoA + Fatty acid (Anteiso-C17:1) => PPi + AMP + Anteiso-C17:1 CoA  (cytosol)

67. b-ketoacyl synthetase (n-C18:0), EC 2.3.1.41
   16 NADPH + Acetyl-CoA + 23 H+ + 8 Malonyl-CoA => 7 H2O + 16 NADP + 9 CoA + 8 CO2 + ocdca  (cytosol)

68. fatty-acid-CoA ligase (octadecanoate transport via vectoral Co-A coupling), EC 6.2.1.3
   ATP + CoA + H+ + ocdca => PPi + AMP + strcoa  (cytosol)

69. b-ketoacyl synthetase (n-C18:1), EC 2.3.1.41
   15 NADPH + Acetyl-CoA + 22 H+ + 8 Malonyl-CoA => 7 H2O + 15 NADP + 9 CoA + 8 CO2 + octadecenoate  (cytosol)

70. fatty-acid-CoA ligase (octadecenoate transport via vectoral Co-A coupling), EC 6.2.1.3
   ATP + CoA + H+ + octadecenoate => PPi + AMP + Octadecenoyl-CoA  (cytosol)

71. b-ketoacyl synthetase (Iso-C16:1), EC 2.3.1.41
   11 NADPH + 16 H+ + 6 Malonyl-CoA + Isobutyryl-CoA <=> 5 H2O + 11 NADP + 7 CoA + 6 CO2 + Fatty acid (Iso-C16:1)  (cytosol)

72. fatty-acid--CoA ligase (Iso-C16:1), EC 6.2.1.3
   ATP + CoA + Fatty acid (Iso-C16:1) => PPi + AMP + Iso-C16:1 CoA  (cytosol)

73. b-ketoacyl synthetase (n-C16:1), EC 2.3.1.41
   13 NADPH + Acetyl-CoA + 19 H+ + 7 Malonyl-CoA => 6 H2O + 13 NADP + 8 CoA + 7 CO2 + hexadecenoate  (cytosol)

74. fatty-acid-CoA ligase (hexadecenoate transport via vectoral Co-A coupling), EC 6.2.1.3
   ATP + CoA + H+ + hexadecenoate => PPi + AMP + Hexadecenoyl-CoA  (cytosol)

75. b-ketoacyl synthetase (Iso-C17:1), EC 2.3.1.41
   11 NADPH + 16 H+ + 6 Malonyl-CoA + Isovaleryl-CoA <=> 5 H2O + 11 NADP + 7 CoA + 6 CO2 + Fatty acid (Iso-C17:1)  (cytosol)

76. fatty-acid--CoA ligase (Iso-C17:1), EC 6.2.1.3
   ATP + CoA + Fatty acid (Iso-C17:1) => PPi + AMP + Iso-C17:1 CoA  (cytosol)

77. Biomass_Bacteria
   54.613 H2O + 59.98 ATP + 0.001787 NAD + 4.5e-05 NADH + 0.000335 NADPH + 0.000112 NADP + 0.000168 CoA + 0.01128 NH3 + 0.000223 FAD + 0.000223 Pyridoxal phosphate + 0.000223 S-Adenosyl-L-methionine + 0.000279 Acetyl-CoA + 0.2557 L-Glutamate + 0.000223 Heme + 0.003008 Mn2+ + 0.5953 Glycine + 0.003008 Zn2+ + 0.4991 L-Alanine + 0.2091 GTP + 0.3334 L-Lysine + 0.2342 L-Aspartate + 0.000223 GSH + 0.00376 Sulfate + 0.2874 L-Arginine + 0.1298 CTP + 0.2557 L-Glutamine + 0.2097 L-Serine + 0.000223 TPP + 0.003008 Cu2+ + 0.1493 L-Methionine + 0.1401 UTP + 0.004512 Ca2+ + 0.05523 L-Tryptophan + 0.18 L-Phenylalanine + 0.134 L-Tyrosine + 3.1e-05 Malonyl-CoA + 9.8e-05 Succinyl-CoA + 0.08899 L-Cysteine + 0.000223 Tetrahydrofolate + 0.004512 Cl- + 0.4378 L-Leucine + 0.02481 dATP + 0.03327 Putrescine + 0.0921 L-Histidine + 0.000223 5-10-Methylenetetrahydrofolate + 0.2148 L-Proline + 0.2342 L-Asparagine + 0.003008 Co2+ + 0.4119 L-Valine + 0.2465 L-Threonine + 0.000223 10-Formyltetrahydrofolate + 0.000223 Chorismate + 0.000223 Riboflavin + 0.02561 dGTP + 0.007519 Mg + 0.006744 Spermidine + 0.2823 L-Isoleucine + 0.000223 5-Methyltetrahydrofolate + 0.02561 dCTP + 0.02481 TTP + 0.000223 Siroheme + 5.5e-05 Bactoprenyl diphosphate + 0.006767 Fe2+ + 0.006767 fe3 + 0.001345 two linked disacharide tripeptide murein units (uncrosslinked, middle of chain) + 0.000605 two disacharide linked murein units, tripeptide crosslinked tetrapeptide (A2pm->D-ala) (middle of chain) + 0.005381 two linked disacharide tetrapeptide murein units (uncrosslinked, middle of chain) + 0.005448 two disacharide linked murein units, tetrapeptide corsslinked tetrapeptide (A2pm->D-ala) (middle of chain) + 0.000673 three disacharide linked murein units (tetrapeptide crosslinked tetrapeptide (A2pm->D-ala) & tetrapeptide corsslinked tetrapeptide (A2pm->D-ala)) (middle of chain) => 59.81 ADP + 58.8062 Phosphate + 0.7498 PPi + 59.81 H+ + Biomass  (cytosol)

78. D-glucose O-acetyltransferase, EC 2.3.1.79
   Acetyl-CoA + D-Glucose => CoA + 6-Acetyl-D-glucose  (cytosol)

79. Spermidine acetyltransferase (N8), EC 2.3.1.57
   Acetyl-CoA + Spermidine => CoA + H+ + N8-Acetylspermidine  (cytosol)

80. Spermidine acetyltransferase (spermine), EC 2.3.1.57
   2 Acetyl-CoA + Spermine => 2 CoA + 2 H+ + N1,N12-Diacetylspermine  (cytosol)

81. glycine-cleavage complex (lipoamide), mitochondrial, EC 1.4.4.2
   Glycine + H+ + Lipoamide <=> CO2 + S-aminomethyldihydrolipoamide  (cytosol)

82. glycine-cleavage system (lipoamide) irreversible, mitochondrial, EC 2.1.2.10
   Tetrahydrofolate + S-aminomethyldihydrolipoamide <=> NH3 + 5-10-Methylenetetrahydrofolate + Dihydrolipoamide  (cytosol)

83. TMDSf, EC 2.1.1.45
   5-10-Methylenetetrahydrofolate + dUMP + FMNH2 <=> FMN + Tetrahydrofolate + dTMP  (cytosol)

84. PDH2, EC 1.2.7.1
   CoA + Pyruvate + FMN + H+ => CO2 + Acetyl-CoA + FMNH2  (cytosol)

85. 5,6,7,8-Tetrahydrofolate:NAD+ oxidoreductase, EC 1.5.1.3
   NAD + Tetrahydrofolate => NADH + 3 H+ + Folate  (cytosol)

86. 5,6,7,8-Tetrahydrofolate:NADP+ oxidoreductase, EC 1.5.1.3
   NADP + Tetrahydrofolate => NADPH + 3 H+ + Folate  (cytosol)

87. Dihydrolipoamide:NAD+ oxidoreductase, EC 1.8.1.4
   NAD + Dihydrolipoamide <=> NADH + H+ + Lipoamide  (cytosol)

88. thiazole phosphate synthesis (xylulose 5-phosphate), yeast-specific
   Glycine + H+ + L-Cysteine + D-Xylulose5-phosphate + O-Acetyl-L-homoserine => 3 H2O + CO2 + NH3 + Pyruvate + Acetate + GABA + 4-Methyl-5--2-phosphoethyl-thiazole  (cytosol)

89. Cystathionine L-homocysteine-lyase (deaminating), EC 4.4.1.8
   H2O + Cystathionine <=> NH3 + Pyruvate + Homocysteine  (cytosol)

90. 2-Acetolactate pyruvate-lyase (carboxylating), EC 2.2.1.6
   TPP + ALCTT <=> Pyruvate + 2-Hydroxyethyl-ThPP  (cytosol)

91. rxn05938, EC 1.2.7.1
   CoA + Pyruvate + Oxidizedferredoxin => CO2 + Acetyl-CoA + H+ + Reducedferredoxin  (cytosol)

92. Ferredoxin:NADP+ oxidoreductase, EC 1.18.1.2
   NADP + H+ + Reducedferredoxin <=> NADPH + Oxidizedferredoxin  (cytosol)

93. Reduced ferredoxin:H+ oxidoreductase, EC 1.12.7.2
   2 Oxidizedferredoxin + H2 => 2 H+ + 2 Reducedferredoxin  (cytosol)

94. 2-oxoglutarate synthase (rev), EC 1.2.7.3
   CO2 + H+ + Succinyl-CoA + Reducedferredoxin <=> CoA + 2-Oxoglutarate + Oxidizedferredoxin  (cytosol)

95. 4-Hydroxy-L-glutamate:2-oxoglutarate aminotransferase, EC 2.6.1.23, 2.6.1.1
   2-Oxoglutarate + 4-Hydroxy-L-glutamate <=> L-Glutamate + 4-Hydroxy-2-oxoglutarate  (cytosol)

96. 10-Formyltetrahydrofolate:L-glutamate ligase (ADP-forming), EC 6.3.2.12, 6.3.2.17
   ATP + L-Glutamate + 10-Formyltetrahydrofolate => ADP + Phosphate + H+ + 10-Formyl-THF-L-glutamate  (cytosol)

97. 10-Formyltetrahydrofolyl L-glutamate:L-glutamate gamma-ligase, EC 6.3.2.17
   ATP + L-Glutamate + 10-Formyl-THF-L-glutamate => ADP + Phosphate + H+ + 10-Formyl-THF-polyglutamate  (cytosol)

98. Oxalosuccinate:NADP+ oxidoreductase (decarboxylating), EC 1.1.1.42
   NADPH + CO2 + 2-Oxoglutarate => NADP + 2 H+ + Oxalosuccinate  (cytosol)

99. rxn11732, EC 1.1.1.95
   NADH + 2-Oxoglutarate + H+ => NAD + 2-Hydroxyglutarate  (cytosol)

100. 2-oxobutanoate:ferredoxin 2-oxidoreductase (CoA-propionylating), EC 1.2.7.1, 1.2.7.2
   CoA + 2-Oxobutyrate + Oxidizedferredoxin <=> CO2 + H+ + Propionyl-CoA + Reducedferredoxin  (cytosol)

101. rxn90004, EC 2.7.1.40
   Pyruvate + dCTP <=> Phosphoenolpyruvate + dCDP  (cytosol)

102. CTP:pyruvate O2-phosphotransferase, EC 2.7.1.40
   Phosphoenolpyruvate + CDP => Pyruvate + CTP  (cytosol)

103. rxn90005, EC 2.7.1.40
   Pyruvate + TTP <=> Phosphoenolpyruvate + dTDP  (cytosol)

104. UTP:pyruvate O2-phosphotransferase, EC 2.7.1.40
   UDP + Phosphoenolpyruvate => Pyruvate + UTP  (cytosol)

105. UTP:D-fructose-6-phosphate 1-phosphotransferase, EC 2.7.1.11
   UTP + D-fructose-6-phosphate => UDP + D-fructose-1,6-bisphosphate  (cytosol)

106. UTP:Sedoheptulose 7-phosphate 1-phosphotransferase, EC 2.7.1.11
   UTP + Sedoheptulose7-phosphate => UDP + Sedoheptulose 1,7-bisphosphate  (cytosol)

107. UDP-N-acetylglucosamine diphosphorylase, EC 2.7.7.23
   UTP + N-Acetyl-D-glucosamine1-phosphate <=> PPi + UDP-N-acetyl-D-galactosamine  (cytosol)

108. UDP-N-acetyl-D-galactosamine pyrophosphohydrolase (periplasm), EC 3.6.1.45
   H2O + UDP-N-acetyl-D-galactosamine => UMP + N-Acetyl-D-galactosamine 1-phosphate  (cytosol)

109. UDPMurAc(oyl-L-Ala-D-gamma-Glu-L-Lys-D-Ala-D-Ala):undecaprenyl-, EC 2.7.8.13
   Undecaprenylphosphate + UDP-N-acetylmuramoyl-L-alanyl-D-glutamyl-L-lysyl-D-alanyl-D-alanine <=> UMP + N-acetylmuramoyl-L-alanyl-D-glutamyl-L-lysyl-D-alanyl-D-alanine-diphosphoundecaprenol  (cytosol)

110. UDP-N-acetylglucosamine-N-acetylmuramyl-(pentapeptide)pyrophosphoryl-undecaprenol N-acetylglucosamine transferase, EC 2.4.1.227
   UDP-N-acetylglucosamine + N-acetylmuramoyl-L-alanyl-D-glutamyl-L-lysyl-D-alanyl-D-alanine-diphosphoundecaprenol <=> UDP + Undecaprenyl-diphospho-N-acetylmuramoyl-(N-acetylglucosamine)-L-alanyl-D-glutamyl-L-lysyl-D-alanyl-D-alanine  (cytosol)

111. Undecaprenyl-diphospho-N-acetylmuramoyl-(N-acetylglucosamine)-, EC 6.3.1.2
   ATP + NH3 + Undecaprenyl-diphospho-N-acetylmuramoyl-(N-acetylglucosamine)-L-alanyl-D-glutamyl-L-lysyl-D-alanyl-D-alanine => ADP + Phosphate + H+ + Undecaprenyl-diphospho-N-acetylmuramoyl-(N-acetylglucosamine)-L-alanyl-D-glutaminyl-L-lysyl-D-alanyl-D-alanine  (cytosol)

112. N-acetyl-D-galactosamine 1-phosphatase (periplasm), EC 3.1.3.10
   H2O + N-Acetyl-D-galactosamine 1-phosphate => Phosphate + H+ + N-Acetyl-D-chondrosamine  (cytosol)

113. ITP:pyruvate O2-phosphotransferase, EC 2.7.1.40
   Phosphoenolpyruvate + IDP => Pyruvate + ITP  (cytosol)

114. ITP:D-fructose-6-phosphate 1-phosphotransferase, EC 2.7.1.11
   ITP + D-fructose-6-phosphate => IDP + D-fructose-1,6-bisphosphate  (cytosol)

115. adentylate kinase (ITP), EC 2.7.4.3
   AMP + ITP <=> ADP + IDP  (cytosol)

116. ITP:Sedoheptulose 7-phosphate 1-phosphotransferase, EC 2.7.1.11
   ITP + Sedoheptulose7-phosphate => IDP + Sedoheptulose 1,7-bisphosphate  (cytosol)

117. CTP:D-fructose-6-phosphate 1-phosphotransferase, EC 2.7.1.11
   CTP + D-fructose-6-phosphate => CDP + D-fructose-1,6-bisphosphate  (cytosol)

118. CTP:Sedoheptulose 7-phosphate 1-phosphotransferase, EC 2.7.1.11
   CTP + Sedoheptulose7-phosphate => CDP + Sedoheptulose 1,7-bisphosphate  (cytosol)

119. CDP-diacylglycerol synthetase (n-C12:0), EC 2.7.7.41
   CTP + 1,2-didodecanoyl-sn-glycerol 3-phosphate <=> PPi + CDP-1,2-didodecanoylglycerol  (cytosol)

120. Phosphatidylserine syntase (n-C12:0), EC 2.7.8.8
   L-Serine + CDP-1,2-didodecanoylglycerol => CMP + H+ + phosphatidylserine didodecanoyl  (cytosol)

121. Phosphatidylserine decarboxylase (n-C12:0), EC 4.1.1.65
   2 H+ + phosphatidylserine didodecanoyl <=> CO2 + phosphatidylethanolamine didodecanoyl  (cytosol)

122. CDP-diacylglycerol synthetase (n-C14:1), EC 2.7.7.41
   CTP + 1,2-ditetradec-7-enoyl-sn-glycerol 3-phosphate <=> PPi + CDP-1,2-ditetradec-7-enoylglycerol  (cytosol)

123. Phosphatidylserine syntase (n-C14:1), EC 2.7.8.8
   L-Serine + CDP-1,2-ditetradec-7-enoylglycerol => CMP + H+ + phosphatidylserine ditetradec-7-enoyl  (cytosol)

124. Phosphatidylserine decarboxylase (n-C14:1), EC 4.1.1.65
   2 H+ + phosphatidylserine ditetradec-7-enoyl <=> CO2 + phosphatidylethanolamine ditetradec-7-enoyl  (cytosol)

125. CDP-diacylglycerol synthetase (n-C16:1), EC 2.7.7.41
   CTP + 1,2-dihexadec-9-enoyl-sn-glycerol 3-phosphate <=> PPi + CDP-1,2-dihexadec-9-enoylglycerol  (cytosol)

126. Phosphatidylserine syntase (n-C16:1), EC 2.7.8.8
   L-Serine + CDP-1,2-dihexadec-9-enoylglycerol => CMP + H+ + phosphatidylserine dihexadec-9-enoyl  (cytosol)

127. Phosphatidylserine decarboxylase (n-C16:1), EC 4.1.1.65
   2 H+ + phosphatidylserine dihexadec-9-enoyl <=> CO2 + phosphatidylethanolamine dihexadec-9enoyl  (cytosol)

128. CDP-diacylglycerol synthetase (n-C18:1), EC 2.7.7.41
   CTP + 1,2-dioctadec-11-enoyl-sn-glycerol 3-phosphate <=> PPi + CDP-1,2-dioctadec-11-enoylglycerol  (cytosol)

129. Phosphatidylserine syntase (n-C18:1), EC 2.7.8.8
   L-Serine + CDP-1,2-dioctadec-11-enoylglycerol => CMP + H+ + phosphatidylserine dioctadec-11-enoyl  (cytosol)

130. Phosphatidylserine decarboxylase (n-C18:1), EC 4.1.1.65
   2 H+ + phosphatidylserine dioctadec-11-enoyl <=> CO2 + phosphatidylethanolamine dioctadec-11-enoyl  (cytosol)

131. ribonucleoside-triphosphate reductase (CTP) (flavodoxin)
   CTP + flavodoxin (reduced) <=> H2O + dCTP + flavodoxin (oxidized)  (cytosol)

132. flavodoxin reductase (NADPH), EC 1.18.1.2
   NADPH + H+ + flavodoxin (oxidized) <=> NADP + flavodoxin (reduced)  (cytosol)

133. ribonucleoside-triphosphate reductase (ATP) (flavodoxin)
   ATP + flavodoxin (reduced) <=> H2O + dATP + flavodoxin (oxidized)  (cytosol)

134. rxn90003, EC 2.7.2.3
   H+ + dATP + 3-Phosphoglycerate <=> dADP + 1,3-Bisphospho-D-glycerate  (cytosol)

135. rxn90002, EC 2.7.2.3
   H+ + 3-Phosphoglycerate + dGTP <=> 1,3-Bisphospho-D-glycerate + dGDP  (cytosol)

136. mevalonate kinase (ctp), EC 2.7.1.36
   CTP + Mevalonic acid => CDP + 5-phosphomevalonate  (cytosol)

137. phosphopantothenate-cysteine ligase, EC 6.3.2.5
   CTP + L-Cysteine + 4-phosphopantothenate => Phosphate + H+ + CDP + (R)-4'-Phosphopantothenoyl-L-cysteine  (cytosol)

138. (S)-2-Aceto-2-hydroxybutanoate pyruvate-lyase (carboxylating), EC 2.2.1.6
   2-Oxobutyrate + 2-Hydroxyethyl-ThPP => TPP + 2-Aceto-2-hydroxybutanoate  (cytosol)

139. D-xylulose-5-phosphate:thiamin diphosphate, EC 2.2.1.1, 2.2.1.3
   TPP + D-Xylulose5-phosphate <=> Glyceraldehyde3-phosphate + 2-(1,2-Dihydroxyethyl)-TPP  (cytosol)

140. D-Sedoheptulose-7-phosphate:thiamin diphosphate, EC 2.2.1.1
   TPP + Sedoheptulose7-phosphate <=> ribose-5-phosphate + 2-(1,2-Dihydroxyethyl)-TPP  (cytosol)

141. thiamin diphosphatase, extracellular, EC 3.1.3.2
   2 H2O + TPP => 2 Phosphate + 2 H+ + Thiamin  (cytosol)

142. O-Acetylhomoserine succinate-lyase (adding cysteine), EC 2.5.1.48
   Selenocysteine + O-Acetylhomoserine <=> Acetate + H+ + Selenocystathionine  (cytosol)

143. ATP:D-fructose 6-phosphotransferase, EC 2.7.1.1, 2.7.1.4
   ATP + D-Fructose => ADP + D-fructose-6-phosphate  (cytosol)

144. Pyrophosphate:D-fructose-6-phosphate 1-phosphotransferase, EC 2.7.1.90
   PPi + D-fructose-6-phosphate => Phosphate + H+ + D-fructose-1,6-bisphosphate  (cytosol)

145. D-Glucose-6-phosphate ketol-isomerase, EC 5.3.1.9
   D-glucose-6-phosphate <=> D-fructose-6-phosphate  (cytosol)

146. D-Mannose-6-phosphate ketol-isomerase, EC 5.3.1.8
   D-mannose-6-phosphate <=> D-fructose-6-phosphate  (cytosol)

147. trans-1,2-dihydrobenzene-1,2-diol:NADP+ oxidoreductase, EC 1.3.1.20
   NADP + trans-1,2-Dihydrobenzene-1,2-diol => NADPH + H+ + Catechol  (cytosol)

148. 1L-myo-Inositol-1-phosphate lyase (isomerizing), EC 5.5.1.4
   Inositol 1-phosphate <=> D-glucose-6-phosphate  (cytosol)

149. Glycerophosphodiester glycerophosphohydrolase, EC 3.1.4.46
   H2O + Glycerophosphodiester => Alcohol + Glycerol-3-phosphate  (cytosol)

150. thiol-containing-reductant:hydroperoxide oxidoreductase, EC 1.11.1.15
   H2O + Alcohol + R-S-S-R => 2 RSH + ROOH  (cytosol)

151. thiol-containing-reductant:hydroperoxide oxidoreductase, EC 1.11.1.15
   2 RSH + ROOH <=> H2O + ROH + R-S-S-R  (cytosol)

152. Glycerone phosphate phosphohydrolase (alkaline optimum), EC 3.1.3.1
   H2O + Glycerone-phosphate => Phosphate + H+ + Glycerone  (cytosol)

153. sn-Glycero-3-phospho-1-inositol glycerophosphohydrolase, EC 3.1.4.44, 3.1.4.46
   H2O + sn-glycero-3-Phospho-1-inositol => Glycerol-3-phosphate + L-Inositol  (cytosol)

154. Phenol sulfate sulfohydrolase, EC 3.1.6.1
   H2O + Arylsulfate => Sulfate + H+ + Phenol  (cytosol)

155. S-(5-deoxy-D-ribos-5-yl)-L-homocysteine homocysteine-lyase, EC 4.4.1.21
   H2O + S-Ribosylhomocysteine => D-Ribose + Homocysteine  (cytosol)

156. N-D-ribosylpurine ribohydrolase, EC 3.2.2.1
   H2O + Nebularine <=> D-Ribose + Purine  (cytosol)

157. Purine nucleoside:orthophosphate ribosyltransferase, EC 2.4.2.1
   Phosphate + H+ + Nebularine <=> Purine + Ribose 1-phosphate  (cytosol)

158. citrate hydro-lyase, EC 4.2.1.3
   Citrate <=> Isocitrate  (cytosol)

159. Cellobiose 2-epimerase, EC 5.1.3.11
   CELB <=> D-Glucosyl-D-mannose  (cytosol)

160. Lactose 6-phosphate galactohydrolase, EC 3.2.1.23
   H2O + Lactose-6-phosphate => Phosphate + H+ + LACT  (cytosol)

161. Lactose galactohydrolase, EC 3.2.1.108, 3.2.1.23
   H2O + LACT => D-Glucose + Galactose  (cytosol)

162. Amylomaltase (maltohexaose), EC 2.4.1.25
   Maltose + Maltohexaose <=> D-Glucose + Maltoheptaose  (cytosol)

163. Glucokinase, EC 2.7.1.2
   ATP + D-Glucose => ADP + beta-D-Glucose 6-phosphate  (cytosol)

164. beta-glucosidase (methyl-alpha-D-glucoside), EC 3.2.1.21
   H2O + alpha-Methyl-D-glucoside <=> D-Glucose + Methanol  (cytosol)

165. beta-glucosidase, EC 3.2.1.21
   H2O + beta-Methylglucoside <=> D-Glucose + Methanol  (cytosol)

166. Protein-L-glutamate-O4-methyl-ester acylhydrolase, EC 3.1.1.61
   H2O + Protein glutamate methyl ester <=> H+ + Methanol + Protein glutamate  (cytosol)

167. S-Adenosyl-L-methionine:protein-L-glutamate O-methyltransferase, EC 2.1.1.80
   S-Adenosyl-L-methionine + Protein glutamate => S-Adenosyl-homocysteine + Protein glutamate methyl ester  (cytosol)

168. uroporphyrinogen methyltransferase, EC 2.1.1.107
   2 S-Adenosyl-L-methionine + UroporphyrinogenIII <=> 2 S-Adenosyl-homocysteine + 4 H+ + Sirohydrochlorin  (cytosol)

169. sirohydrochlorin ferrochelatase
   Fe2+ + Sirohydrochlorin <=> 2 H+ + Siroheme  (cytosol)

170. aldose-1-epimerase, EC 5.1.3.3
   beta D-Galactose <=> Galactose  (cytosol)

171. N-Acyl-O-acetylneuraminate O-acetylesterase, EC 3.1.1.53
   H2O + N-Acetyl-O-acetylneuraminate => Acetate + H+ + Neu5Ac  (cytosol)

172. 3-Hydroxy-2-methylpropanoate:NAD+ oxidoreductase, EC 1.1.1.31, 1.1.1.35
   NADH + H+ + 3-Oxo-2-methylpropanoate => NAD + 3-Hydroxyisobutyrate  (cytosol)

173. Pyrimidine-5'-nucleotide phosphoribo(deoxyribo)hydrolase, EC 3.2.2.10
   H2O + Pyrimidine 5'-nucleotide => 3 H+ + ribose-5-phosphate + Pyrimidine  (cytosol)

174. Shikimate:NADP+ 5-oxidoreductase, EC 1.1.1.25
   NADPH + H+ + 5-Dehydroshikimate => NADP + Shikimate  (cytosol)

175. Allantoin amidohydrolase, EC 3.5.2.5
   H2O + Allantoin => H+ + Allantoate  (cytosol)

176. O-Succinyl-L-homoserine succinate-lyase (adding cysteine), EC 2.5.1.48, 4.2.99.9
   Succinate + Cystathionine <=> L-Cysteine + O-Succinyl-L-homoserine  (cytosol)

177. 2-Acyl-sn-glycero-3-phosphocholine acylhydrolase, EC 3.1.1.5
   H2O + 3-Lysolecithin => Carboxylic acid + H+ + Glycerophosphocholine  (cytosol)

178. D-O-Phosphoserine phosphohydrolase, EC 3.1.3.3
   H2O + D-O-Phosphoserine => Phosphate + H+ + D-Serine  (cytosol)

179. dTDPglucose 4-epimerase, EC 5.1.3.2
   dTDPglucose <=> dTDP-galactose  (cytosol)

180. 3'-Ribonucleotide phosphohydrolase, EC 3.1.3.6
   H2O + 3'-Ribonucleotide => Phosphate + H+ + Ribonucleoside  (cytosol)

181. Nucleoside-2',3'-cyclic-phosphate 3'-nucleotidohydrolase, EC 3.1.4.16
   H2O + 2',3'-Cyclic nucleotide => Nucleoside 3'-phosphate  (cytosol)

182. Galactosylglycerol galactohydrolase, EC 3.2.1.23
   H2O + Galactosylglycerol => Glycerol + Galactose  (cytosol)

183. Digalactosylceramide galactohydrolase, EC 3.2.1.22
   H2O + Digalactosylceramide => Galactose + Cerebroside  (cytosol)

184. L-Glutaminyl-peptide gamma-gluramyltransferase (cyclizing), EC 2.3.2.5
   H+ + L-Glutaminyl-peptide => NH3 + 5-Oxoprolyl-peptide  (cytosol)

185. N-Acetylmuramoyl-Ala amidohydrolase, EC 3.5.1.28
   H2O + N-Acetylmuramoyl-Ala <=> L-Alanine + N-Acetyl-D-muramoate  (cytosol)

186. N-Acetylmuramoyl-Ala amidohydrolase, EC 3.5.1.28
   H2O + N-Acetylmuramoyl-Ala <=> L-Alanine + N-Acetylmuramate  (cytosol)

187. O-Succinylbenzoyl-CoA 1,4-dihydroxy-2-naphthoate-lyase, EC 4.1.3.36
   Succinylbenzoyl-CoA => CoA + 1-4-Dihydroxy-2-naphthoate  (cytosol)

188. Trihexosylceramide N-acetylhexosaminohydrolase, EC 3.2.1.52
   H2O + Globoside => N-Acetyl-D-chondrosamine + Trihexosylceramide  (cytosol)

189. 3-Phospho-D-erythronate hydro-lyase, EC 4.2.1.11
   3-Phospho-D-erythronate <=> H2O + Phosphoenol-4-deoxy-3-tetrulosonate  (cytosol)

190. 1-(1-Alkenyl)-sn-glycero-3-phosphocholine acylhydrolase, EC 3.1.1.5
   H2O + 1-Alkenylglycerophosphocholine => H+ + Glycerophosphocholine + Alkenate  (cytosol)

191. ATP:L-methione S-adenosyltransferase, EC 2.5.1.6
   H2O + ATP + Selenomethionine <=> Phosphate + PPi + Se-Adenosylselenomethionine  (cytosol)

192. dTDP-6-deoxy-L-mannose:NADP+ 4-oxidoreductase, EC 1.1.1.133
   NADPH + H+ + GDP-4-oxo-L-rhamnose => NADP + GDP-L-rhamnose  (cytosol)

193. Undecaprenyl-diphospho-N-acetylmuramoyl-(N-acetylglucosamine)-, EC 6.3.1.2
   ATP + NH3 + Undecaprenyl-diphospho-N-acetylmuramoyl--N-acetylglucosamine-L-ala-D-glu-meso-2-6-diaminopimeloyl-D-ala-D-ala => ADP + Phosphate + H+ + Undecaprenyl-diphospho-N-acetylmuramoyl-(N-acetylglucosamine)-L-alanyl-D-glutaminyl-meso-2,6-diaminopimeloyl-D-alanyl-D-alanine  (cytosol)

194. Gal-beta1->3GalNAc-beta1->4Gal-beta1->4Glc-beta1->1'Cer, EC 3.2.1.23
   H2O + GA1 => Galactose + GA2  (cytosol)

195. beta-D-Galactosyl-1,4-beta-D-glucosylceramide, EC 3.2.1.52
   H2O + GA2 => N-Acetyl-D-chondrosamine + LacCer  (cytosol)

196. Acylneuraminyl hydrolase, EC 3.2.1.18
   H2O + GQ1 => Neu5Ac + GT1b  (cytosol)

197. rxn03467, EC 3.2.1.18
   H2O + GT1b => Neu5Ac + GD1b  (cytosol)

198. trans-hexaprenyltranstransferase, EC 2.5.1.30
   Isopentenyldiphosphate + all-trans-Hexaprenyl diphosphate => PPi + all-trans-Heptaprenyl diphosphate  (cytosol)

199. rxn12008, EC 2.5.1.-
   Isopentenyldiphosphate + all-trans-Heptaprenyl diphosphate => PPi + Farnesylfarnesylgeraniol  (cytosol)

200. (E)-octaprenyl-diphosphate:isopentenyl-diphosphate, EC 2.5.1.11
   Isopentenyldiphosphate + Farnesylfarnesylgeraniol => PPi + Solanesyl diphosphate  (cytosol)

201. (E)-nonaprenyl-diphosphate:isopentenyl-diphosphatenonaprenyltranstransferase, EC 2.5.1.-
   Isopentenyldiphosphate + Solanesyl diphosphate => PPi + all trans Decaprenyl diphosphate  (cytosol)

202. di-trans,poly-cis-decaprenyl-diphosphate:isopentenyl-diphosphate, EC 2.5.1.31
   Isopentenyldiphosphate + all trans Decaprenyl diphosphate => PPi + Bactoprenyl diphosphate  (cytosol)

203. murein polymerizing transglycosylase 2 (three linked units)
   Undecaprenyl-diphospho-N-acetylmuramoyl--N-acetylglucosamine-L-ala-D-glu-meso-2-6-diaminopimeloyl-D-ala-D-ala + two linked disacharide pentapeptide murein units (uncrosslinked, middle of chain) <=> Bactoprenyl diphosphate + three linked disacharide pentapeptide murein units (uncrosslinked, middle of chain)  (cytosol)

204. murein crosslinking transpeptidase 1A:(A2pm->D-ala) (periplasm)
   three linked disacharide pentapeptide murein units (uncrosslinked, middle of chain) <=> 2 D-Alanine + three disacharide linked murein units (pentapeptide crosslinked tetrapeptide (A2pm->D-ala) tetrapeptide corsslinked tetrapeptide (A2pm->D-ala)) (middle of chain)  (cytosol)

205. murein D,D-carboxypeptidase (murein5px4p) (periplasm), EC 3.4.16.4
   H2O + two disacharide linked murein units, pentapeptide crosslinked tetrapeptide (A2pm->D-ala) (middle of chain) <=> D-Alanine + two disacharide linked murein units, tetrapeptide corsslinked tetrapeptide (A2pm->D-ala) (middle of chain)  (cytosol)

206. murein D,D-carboxypeptidase (murein5px4px4p) (periplasm), EC 3.4.16.4
   H2O + three disacharide linked murein units (pentapeptide crosslinked tetrapeptide (A2pm->D-ala) tetrapeptide corsslinked tetrapeptide (A2pm->D-ala)) (middle of chain) <=> D-Alanine + three disacharide linked murein units (tetrapeptide crosslinked tetrapeptide (A2pm->D-ala) & tetrapeptide corsslinked tetrapeptide (A2pm->D-ala)) (middle of chain)  (cytosol)

207. murein D,D-carboxypeptidase (murein5p5p) (periplasm), EC 3.4.16.4
   H2O + two linked disacharide pentapeptide murein units (uncrosslinked, middle of chain) <=> D-Alanine + two linked disacharide pentapeptide and tetrapeptide murein units (uncrosslinked, middle of chain)  (cytosol)

208. murein D,D-carboxypeptidase (murein5p4p) (periplasm), EC 3.4.16.4
   H2O + two linked disacharide pentapeptide and tetrapeptide murein units (uncrosslinked, middle of chain) <=> D-Alanine + two linked disacharide tetrapeptide murein units (uncrosslinked, middle of chain)  (cytosol)

209. murein D,D-carboxypeptidase (murein5p3p) (periplasm), EC 3.4.16.4
   H2O + two linked disacharide pentapeptide and tripeptide murein units (uncrosslinked, middle of chain) <=> D-Alanine + two linked disacharide tetrapeptide and tripeptide murein units (uncrosslinked, middle of chain)  (cytosol)

210. murein L,D-carboxypeptidase (murein4p3p) (periplasm), EC 3.4.17.13
   H2O + two linked disacharide tetrapeptide and tripeptide murein units (uncrosslinked, middle of chain) <=> D-Alanine + two linked disacharide tripeptide murein units (uncrosslinked, middle of chain)  (cytosol)

211. murein D,D-endopeptidase (murein5px4p) (periplasm)
   H2O + two disacharide linked murein units, pentapeptide crosslinked tetrapeptide (A2pm->D-ala) (middle of chain) <=> two linked disacharide pentapeptide and tetrapeptide murein units (uncrosslinked, middle of chain)  (cytosol)

212. nitric oxide, NAD(P)H2:oxygen oxidoreductase, EC 1.14.12.17
   NADH + 2 O2 + 2 NO => NAD + H+ + 2 Nitrate  (cytosol)

213. nitric oxide, NADPH2:oxygen oxidoreductase, EC 1.14.12.17
   NADPH + 2 O2 + 2 NO => NADP + H+ + 2 Nitrate  (cytosol)

214. L-serine:NADP+ 3-oxidoreductase, EC 1.1.1.276
   NADPH + H+ + 2-Aminomalonate semialdehyde => NADP + L-Serine  (cytosol)

215. Phosphatidylserine syntase (Ecoli), EC 2.7.8.8
   L-Serine + CDP-diacylglycerol => CMP + phosphatidylserine (Ecoli)  (cytosol)

216. Phosphatidylserine decarboxylase (Ecoli), EC 4.1.1.65
   H+ + phosphatidylserine (Ecoli) => CO2 + Phosphatidylethanolamine (Ecoli)  (cytosol)

217. rxn04286
   dTDP-4-oxo-6-deoxy-D-glucose <=> dTDP-3-oxo-6-deoxy-D-glucose  (cytosol)

218. rxn04866, EC 1.1.1.271
   NADPH + H+ + GDP-4-keto-6-L-deoxygalactose => NADP + GDP-L-fucose  (cytosol)

219. L-iditol:NAD+ 2-oxidoreductase, EC 1.1.1.14
   NADH + H+ + L-Sorbose => NAD + L-Iditol  (cytosol)

220. 5'-ribonucleotide phosphohydrolase, EC 3.1.3.5
   H2O + 5'-Ribonucleotide => Phosphate + H+ + Ribonucleoside  (cytosol)

221. rxn05778, EC 1.4.1.1, 1.4.1.2, 1.4.1.3, 1.4.1.4, 1.4.1.5, 1.4.1.7, 1.4.1.8, 1.4.1.9, 1.4.1.10, 1.4.1.12, 1.4.1.15, 1.4.1.19, 1.4.1.20
   NADH + NH3 + 2-Oxo acid => H2O + NAD + alpha-Amino acid  (cytosol)

222. rxn05779, EC 1.4.1.1, 1.4.1.2, 1.4.1.3, 1.4.1.4, 1.4.1.5, 1.4.1.7, 1.4.1.8, 1.4.1.9, 1.4.1.10, 1.4.1.12, 1.4.1.15, 1.4.1.19, 1.4.1.20
   NADPH + NH3 + 2-Oxo acid => H2O + NADP + alpha-Amino acid  (cytosol)

223. 3-Acylpyruvate acylhydrolase, EC 3.7.1.5
   H2O + 3-Acylpyruvate => Pyruvate + Carboxylic acid + H+  (cytosol)

224. primary_alcohol:NADP+ oxidoreductase, EC 1.1.1.2, 1.1.1.71
   NADPH + H+ + RCHO => NADP + 1-Alcohol  (cytosol)

225. Orthophosphoric-monoester phosphohydrolase (alkaline optimum), EC 3.1.3.1, 3.1.3.2
   H2O + Phosphate monoester => Phosphate + Alcohol + H+  (cytosol)

226. L-Histidinal:NAD+ oxidoreductase, EC 1.1.1.23
   2 NADH + H+ + L-Histidine => H2O + 2 NAD + L-Histidinal  (cytosol)

227. 2-Lysophosphatidylcholine acylhydrolase, EC 3.1.1.5
   2 H2O + Lecithin => 2 Carboxylic acid + 2 H+ + Glycerophosphocholine  (cytosol)

228. acyl-[acyl-carrier-protein]:NAD+ oxidoreductase, EC 1.3.1.9
   NADH + H+ + trans-2,3-Dehydroacyl-[acyl-carrier protein] => NAD + Acyl-[acyl-carrier protein]  (cytosol)